One subsystem of Phenylobacterium-zucineum (paromita98/RECONSTRUCTION-OF-GENOME-SCALE-METABOLIC-MODEL), a genome-scale metabolic model of Phenylobacterium zucineum: 4 reactions.

1. 10-Formyltetrahydrofolate:L-glutamate ligase (ADP-forming), EC 6.3.2.12
   ATP + L-Glutamate + 10-Formyltetrahydrofolate => H+ + ADP + Phosphate + 10-Formyl-THF-L-glutamate  (cytosol)

2. 2-amino-4-hydroxy-6-hydroxymethyl-7,8-dihydropteridine:4-aminobenzoate 2-amino-4-hydroxydihydropteridine-6-methenyltransferase, EC 2.5.1.15
   ABEE + 6-hydroxymethyl dihydropterin => H2O + Dihydropteroate  (cytosol)

3. 7,8-dihydropteroate:L-glutamate ligase (ADP-forming), EC 6.3.2.12
   ATP + L-Glutamate + Dihydropteroate => H+ + ADP + Phosphate + Dihydrofolate  (cytosol)

4. 2-amino-4-hydroxy-6-hydroxymethyl-7,8-dihydropteridine-diphosphate:4-aminobenzoate 2-amino-4-hydroxydihydropteridine-6-methenyltransferase, EC 2.5.1.15
   ABEE + 2-Amino-4-hydroxy-6-hydroxymethyl-7-8-dihydropteridinediphosphate => H+ + PPi + Dihydropteroate  (cytosol)

Subsystem: tetrahydrofolate biosynthesis II